Pyruvate metabolism in an organism or community that the file does not name
Subsystem of ModelinRefCondition_adn (SystemsBioinformatics/cbmpy), a genome-scale metabolic model of an organism or community that the file does not name. It holds 5 reactions.
The model file names no subsystems; reactions are grouped by the subsystem or pathway that their identifiers have in BiGG, VMH, KEGG or MetaCyc, so a group may be only a fragment of its pathway.

reaction | equation | compartment | EC | gene rule | PMID
D-Lactaldehyde_NAD+ oxidoreductase (glutathione-formylating) | NAD+ + Reduced glutathione + D-Lactaldehyde <-> H+ + NADH + (R)-S-Lactoylglutathione | cytosol | - | - | -
D-lactate dehydrogenase | NAD+ + D-Lactate <-> H+ + NADH + Pyruvate | cytosol | 1.1.1.28 | - | -
acetate kinase | ATP + Acetate <-> ADP + Acetyl phosphate | cytosol | 2.7.2.1, 2.7.2.15 | - | -
phosphotransacetylase | Acetyl-CoA + Phosphate <-> CoA + Acetyl phosphate | cytosol | 2.3.1.8 | - | -
acetyl-CoA synthetase | ATP + CoA + Acetate -> Diphosphate + Acetyl-CoA + AMP | cytosol | 6.2.1.1 | - | -